AGORA2 Erysipelotrichaceae nov ERR1022417: Pyruvate metabolism
Organism: Erysipelotrichaceae nov ERR1022417
16 reactions and 25 genes.

1. aldehyde dehydrogenase (aminoacetaldehyde, nad[c]) (AACGLYDH), EC 1.2.1.3
   Aminoacetaldehyde + H2O + NAD+ ⇌ Glycine + 2 H+ + NADH  (cytosol)
   Genes: ERR1022417.contigs.RAST.CDS.1299
   MetaNetX MNXR27865

2. acetate kinase (ACKr), EC 2.7.2.1
   Acetate + ATP ⇌ Acetyl phosphate + ADP  (cytosol)
   Genes: ERR1022417.contigs.RAST.CDS.2879
   MetaNetX MNXR390

3. phosphotransacetylase (PTAr), EC 2.3.1.8
   Acetyl-CoA + phosphate ⇌ Acetyl phosphate + CoA  (cytosol)
   Genes: ERR1022417.contigs.RAST.CDS.2699 or ERR1022417.contigs.RAST.CDS.440
   MetaNetX MNXR4502

4. alcohol dehydrogenase (glycerol) (ALCD19), EC 1.1.1.1
   D-Glyceraldehyde + H+ + NADH ⇌ Glycerol + NAD+  (cytosol)
   Genes: ERR1022417.contigs.RAST.CDS.2047 or ERR1022417.contigs.RAST.CDS.1365
   MetaNetX MNXR68334

5. alcohol dehydrogenase (butanol) (ALCD4), EC 1.1.1.-
   butanol + NAD+ ⇌ Butanal + H+ + NADH  (cytosol)
   Genes: ERR1022417.contigs.RAST.CDS.2505 and unknown gene
   MetaNetX MNXR15352

6. D-Lactate dehydrogenase irreversible (D_LACD), EC 1.1.2.4, 1.1.2.5
   2 Ferricytochrome c + D-lactate → 2 Ferrocytochrome C + 2 H+ + Pyruvate  (cytosol)
   Genes: ERR1022417.contigs.RAST.CDS.2901
   MetaNetX MNXR68632

7. D-Lactate Dehydrogenase (LDH_D), EC 1.1.1.28
   D-lactate + NAD+ ⇌ H+ + NADH + Pyruvate  (cytosol)
   Genes: ERR1022417.contigs.RAST.CDS.2901
   Rhea 16372; KEGG R00704; MetaNetX MNXR101037

8. pyruvate formate lyase (PFL), EC 2.3.1.54
   CoA + Pyruvate → Acetyl-CoA + Formate  (cytosol)
   Genes: (ERR1022417.contigs.RAST.CDS.358 or ERR1022417.contigs.RAST.CDS.2008 or ERR1022417.contigs.RAST.CDS.1646 or ERR1022417.contigs.RAST.CDS.643 or ERR1022417.contigs.RAST.CDS.872) or (ERR1022417.contigs.RAST.CDS.642 or ERR1022417.contigs.RAST.CDS.359 or ERR1022417.contigs.RAST.CDS.1645 or ERR1022417.contigs.RAST.CDS.2007)
   MetaNetX MNXR4175

9. Acetyl-CoA:carbon-dioxide ligase (ADP-forming) (ACCOACL), EC 6.4.1.2
   Acetyl-CoA + Carboxybiotin-carboxyl-carrier protein → Holocarboxylase (biotin covalent bound to Lys residue of apoC) + Malonyl-CoA  (cytosol)
   Genes: ERR1022417.contigs.RAST.CDS.262 and ERR1022417.contigs.RAST.CDS.263
   MetaNetX MNXR48676

10. Pyruvate-flavodoxin oxidoreductase (EC 1.2.7.-) (POR4), EC 1.2.7.1
   Acetyl-CoA + CO2 + Reduced ferredoxin ⇌ CoA + Oxidized ferredoxin + H+ + Pyruvate  (cytosol)
   Genes: ERR1022417.contigs.RAST.CDS.423 or ERR1022417.contigs.RAST.CDS.2845
   MetaNetX MNXR84837

11. D-lactate dehydrogenase (LDH_D2), EC 1.1.2.4
   D-lactate + Ubiquinone-8 → Pyruvate + Ubiquinol-8  (cytosol)
   Genes: ERR1022417.contigs.RAST.CDS.2901
   MetaNetX MNXR69308

12. Lactoylglutathione Lyase (LGTHL), EC 4.4.1.5
   Reduced glutathione + methylglyoxal → (R)-S-lactoylglutathionate(1-)  (cytosol)
   Genes: ERR1022417.contigs.RAST.CDS.205
   Rhea 19072; KEGG R02530; MetaNetX MNXR100355

13. L-Lactate dehydrogenase, irreversible (L_LACD)
   2 Ferricytochrome c + L-lactate → 2 Ferrocytochrome C + 2 H+ + Pyruvate  (cytosol)
   Genes: ERR1022417.contigs.RAST.CDS.1061 or ERR1022417.contigs.RAST.CDS.676

14. L-Lactate dehydrogenase (ubiquinone) (L_LACD2), EC 1.1.2.3
   L-lactate + Ubiquinone-8 → Pyruvate + Ubiquinol-8  (cytosol)
   Genes: ERR1022417.contigs.RAST.CDS.676 or ERR1022417.contigs.RAST.CDS.1061
   MetaNetX MNXR55668

15. L-Lactate dehydrogenase (menaquinone) (L_LACD3), EC 1.1.2.3
   L-lactate + Menaquinone 8 → Menaquinol 8 + Pyruvate  (cytosol)
   Genes: ERR1022417.contigs.RAST.CDS.1061 or ERR1022417.contigs.RAST.CDS.676
   MetaNetX MNXR69304

16. Malic Enzyme (NADP) (ME2), EC 1.1.1.40
   L-malate + NADP+ → CO2 + NADPH + Pyruvate  (cytosol)
   Genes: ERR1022417.contigs.RAST.CDS.571
   Rhea 18256; KEGG R00216; MetaNetX MNXR101443

Genes: ERR1022417.contigs.RAST.CDS.1299, ERR1022417.contigs.RAST.CDS.262, ERR1022417.contigs.RAST.CDS.263, ERR1022417.contigs.RAST.CDS.2879, ERR1022417.contigs.RAST.CDS.2047, ERR1022417.contigs.RAST.CDS.1365, ERR1022417.contigs.RAST.CDS.2505, ERR1022417.contigs.RAST.CDS.2901, ERR1022417.contigs.RAST.CDS.205, ERR1022417.contigs.RAST.CDS.1061, ERR1022417.contigs.RAST.CDS.676, ERR1022417.contigs.RAST.CDS.571, ERR1022417.contigs.RAST.CDS.358, ERR1022417.contigs.RAST.CDS.2008, ERR1022417.contigs.RAST.CDS.1646, ERR1022417.contigs.RAST.CDS.643, ERR1022417.contigs.RAST.CDS.872, ERR1022417.contigs.RAST.CDS.642, ERR1022417.contigs.RAST.CDS.359, ERR1022417.contigs.RAST.CDS.1645, ERR1022417.contigs.RAST.CDS.2007, ERR1022417.contigs.RAST.CDS.423, ERR1022417.contigs.RAST.CDS.2845, ERR1022417.contigs.RAST.CDS.2699, ERR1022417.contigs.RAST.CDS.440